One subsystem of SRR9205578.asm1 (Gibbons-Lab/2021_microbiome_course_data), a genome-scale metabolic model of an organism or community that the file does not name: 27 reactions and 32 genes.
The model file names no subsystems; reactions are grouped by the subsystem or pathway that their identifiers have in BiGG, VMH, KEGG or MetaCyc, so a group may be only a fragment of its pathway.

1. ATP synthase (four protons for one ATP) (periplasm), EC 3.6.3.14
   ADP [cytosol] + 4 H+ [periplasm] + Phosphate [cytosol] <=> ATP [cytosol] + H2O [cytosol] + 3 H+ [cytosol]
   Genes: (k141_19_81 and k141_19_85) or (k141_19_85 and k141_19_86 and k141_19_87)
   MetaNetX MNXR96136

2. Calcium transport via ABC system, EC 3.6.3.8
   ATP [cytosol] + Calcium [extracellular space] + H2O [cytosol] => ADP [cytosol] + Calcium [cytosol] + H+ [cytosol] + Phosphate [cytosol]
   Genes: k141_43_39
   Rhea 18105, 18106; MetaNetX MNXR96434

3. Ubiquinol   cytochrome c reductase
   2 Ferricytochrome c C42H52FeN8O6S2 [cytosol] + 2 H+ [cytosol] + Ubiquinol-8 [cytosol] => 2 Ferrocytochrome c C42H53FeN8O6S2 [cytosol] + 2 H+ [periplasm] + Ubiquinone-8 [cytosol]
   MetaNetX MNXR96964

4. Cytochrome oxidase bd (ubiquinol-8: 2 protons)
   2 H+ [cytosol] + 0.5 O2 [cytosol] + Ubiquinol-8 [cytosol] => H2O [cytosol] + 2 H+ [extracellular space] + Ubiquinone-8 [cytosol]
   Genes: k141_23_29 or k141_23_30 or (k141_23_29 and k141_23_30)
   MetaNetX MNXR97031

5. Cytochrome oxidase bd (ubiquinol-8: 2 protons) (periplasm)
   2 H+ [cytosol] + 0.5 O2 [cytosol] + Ubiquinol-8 [cytosol] => H2O [cytosol] + 2 H+ [periplasm] + Ubiquinone-8 [cytosol]
   Genes: k141_23_29 and k141_23_30
   MetaNetX MNXR97031

6. Hydrogenase (ubiquinone-8: 2 protons) (periplasm)
   Hydrogen [cytosol] + 2 H+ [cytosol] + Ubiquinone-8 [cytosol] => 2 H+ [periplasm] + Ubiquinol-8 [cytosol]
   Genes: k141_45_9 or (k141_12_15 and k141_12_16)
   Rhea 29059, 29060; MetaNetX MNXR100753

7. D-lactate dehydrogenase
   D-Lactate + Ubiquinone-8 => Pyruvate + Ubiquinol-8  (cytosol)
   Genes: k141_23_258
   Rhea 29079, 29080; MetaNetX MNXR101039

8. Pyruvate oxidase
   H2O + Pyruvate + Ubiquinone-8 => Acetate + CO2 + Ubiquinol-8  (cytosol)
   Genes: k141_43_35
   Rhea 29167, 29168; MetaNetX MNXR103067

9. NADH dehydrogenase (ubiquinone-8 & 3 protons) (periplasm), EC 1.6.5.3
   4 H+ [cytosol] + NADH [cytosol] + Ubiquinone-8 [cytosol] => 3 H+ [periplasm] + NAD+ [cytosol] + Ubiquinol-8 [cytosol]
   Genes: (k141_23_110 and k141_23_112 and k141_23_114 and k141_23_116 and k141_23_118 and k141_23_119 and k141_23_174 and k141_45_9) or (k141_23_110 and k141_23_112 and k141_23_113 and k141_23_116 and k141_23_117 and k141_23_118 and k141_23_120 and k141_23_174 and k141_45_9) or (k141_23_110 and k141_23_112 and k141_23_113 and k141_23_114 and k141_23_116 and k141_23_118 and k141_23_119 and k141_23_120 and k141_23_174 and k141_45_9) or (k141_23_110 and k141_23_112 and k141_23_113 and k141_23_114 and k141_23_116 and k141_23_117 and k141_23_118 and k141_23_119 and k141_23_120 and k141_23_174 and k141_45_9)
   MetaNetX MNXR101864

10. NADH dehydrogenase (ubiquinone-8 )
   H+ + NADH + Ubiquinone-8 => NAD+ + Ubiquinol-8  (cytosol)
   Genes: k141_12_338 or k141_23_120 or (k141_23_112 and k141_23_113 and k141_23_114 and k141_23_116 and k141_23_117 and k141_23_118 and k141_23_119 and k141_23_120 and k141_23_174 and k141_45_10 and k141_45_9)
   Rhea 29107, 29108; MetaNetX MNXR101872

11. NADPH Quinone Reductase (Ubiquinone-8)
   H+ + NADPH + Ubiquinone-8 => NADP+ + Ubiquinol-8  (cytosol)
   Genes: k141_12_338
   Rhea 29111, 29112; MetaNetX MNXR101891

12. Polyphosphate kinase
   ATP + Phosphate => ADP + Diphosphate  (cytosol)
   Genes: k141_17_42 or k141_19_115

13. Polyphosphate kinase
   ATP + Diphosphate => ADP + Inorganic triphosphate  (cytosol)
   Genes: k141_17_42 or k141_19_115

14. Succinate dehydrogenase (irreversible)
   Ubiquinone-8 + Succinate => Fumarate + Ubiquinol-8  (cytosol)
   Genes: k141_5_68
   Rhea 29187, 29188; MetaNetX MNXR99641

15. Thioredoxin reductase (NADPH), EC 1.6.4.5, 1.8.1.9
   H+ + NADPH + Oxidized thioredoxin => NADP+ + Reduced thioredoxin  (cytosol)
   Genes: k141_6_120 or k141_7_16 or (k141_6_120 and k141_7_16)
   KEGG R02016; MetaNetX MNXR104766

16. Cytochrome oxidase bd (menaquinol-8: 2 protons) (periplasm)
   2 H+ [cytosol] + Menaquinol 8 [cytosol] + 0.5 O2 [cytosol] => H2O [cytosol] + 2 H+ [periplasm] + Menaquinone 8 [cytosol]
   Genes: (k141_23_29 and k141_23_30) or (k141_22_173 and k141_22_174 and k141_23_29 and k141_23_30)
   MetaNetX MNXR97032

17. Hydrogenase (menaquinone8: 2 protons) (periplasm)
   Hydrogen [cytosol] + 2 H+ [cytosol] + Menaquinone 8 [cytosol] => 2 H+ [periplasm] + Menaquinol 8 [cytosol]
   Genes: k141_12_15 and k141_12_16
   Rhea 29051, 29052; MetaNetX MNXR100754

18. Quinol monooxygenase (menaquinol 8)
   Menaquinol 8 + 2 O2 => 2 H+ + Menaquinone 8 + 2 Superoxide anion  (cytosol)
   Rhea 29183, 29184; MetaNetX MNXR103393

19. NADH dehydrogenase (menaquinone-8 & 0 protons)
   H+ + Menaquinone 8 + NADH => Menaquinol 8 + NAD+  (cytosol)
   Genes: k141_12_338 or (k141_23_110 and k141_23_112 and k141_23_113 and k141_23_114 and k141_23_116 and k141_23_117 and k141_23_118 and k141_23_120 and k141_23_174 and k141_45_9) or (k141_23_112 and k141_23_113 and k141_23_114 and k141_23_116 and k141_23_117 and k141_23_118 and k141_23_119 and k141_23_120 and k141_23_174 and k141_45_10 and k141_45_9)
   Rhea 29243, 29244; MetaNetX MNXR101863

20. Thiosulfate Dehydrogenase menaquinone 8  periplasm
   2 H+ [periplasm] + Menaquinol 8 [cytosol] + Thiosulfate [periplasm] => Hydrogen sulfide [periplasm] + 2 H+ [cytosol] + Menaquinone 8 [cytosol] + Sulfite [periplasm]
   Genes: k141_0_74
   MetaNetX MNXR104960

21. NADH dehydrogenase (menaquinone-8 & 3 protons) (periplasm), EC 1.6.5.3
   4 H+ [cytosol] + Menaquinone 8 [cytosol] + NADH [cytosol] => 3 H+ [periplasm] + Menaquinol 8 [cytosol] + NAD+ [cytosol]
   Genes: (k141_23_110 and k141_23_112 and k141_23_114 and k141_23_116 and k141_23_118 and k141_23_119 and k141_23_174 and k141_45_9) or (k141_23_110 and k141_23_112 and k141_23_113 and k141_23_114 and k141_23_116 and k141_23_118 and k141_23_119 and k141_23_120 and k141_23_174 and k141_45_9) or (k141_23_110 and k141_23_112 and k141_23_113 and k141_23_114 and k141_23_116 and k141_23_117 and k141_23_118 and k141_23_119 and k141_23_120 and k141_23_174 and k141_45_9)
   MetaNetX MNXR101865

22. Hydrogenase (Demethylmenaquinone-8: 2 protons) (periplasm), EC 1.18.99.1
   2-Demethylmenaquinone 8 [cytosol] + Hydrogen [cytosol] + 2 H+ [cytosol] => 2-Demethylmenaquinol 8 [cytosol] + 2 H+ [periplasm]
   Genes: k141_12_15 and k141_12_16
   MetaNetX MNXR100755

23. Tetrathionate Dehydrogenase Demethylmenaquinol 8 periplasm
   2-Demethylmenaquinol 8 [cytosol] + Tetrathionate [periplasm] => 2-Demethylmenaquinone 8 [cytosol] + 2 H+ [periplasm] + 2 Thiosulfate [periplasm]
   MetaNetX MNXR104780

24. NADH dehydrogenase (demethylmenaquinone-8 & 3 protons) (periplasm), EC 1.6.5.3
   2-Demethylmenaquinone 8 [cytosol] + 4 H+ [cytosol] + NADH [cytosol] => 2-Demethylmenaquinol 8 [cytosol] + 3 H+ [periplasm] + NAD+ [cytosol]
   Genes: (k141_23_110 and k141_23_112 and k141_23_114 and k141_23_116 and k141_23_118 and k141_23_119 and k141_23_174 and k141_45_9) or (k141_23_110 and k141_23_112 and k141_23_113 and k141_23_114 and k141_23_116 and k141_23_118 and k141_23_119 and k141_23_120 and k141_23_174 and k141_45_9) or (k141_23_110 and k141_23_112 and k141_23_113 and k141_23_114 and k141_23_116 and k141_23_117 and k141_23_118 and k141_23_119 and k141_23_120 and k141_23_174 and k141_45_9)
   MetaNetX MNXR101866

25. Thiosulfate Dehydrogenase Demethylmenaquinol 8  periplasm
   2-Demethylmenaquinol 8 [cytosol] + 2 H+ [periplasm] + Thiosulfate [periplasm] => 2-Demethylmenaquinone 8 [cytosol] + Hydrogen sulfide [periplasm] + 2 H+ [cytosol] + Sulfite [periplasm]
   Genes: k141_0_74
   MetaNetX MNXR104961

26. NADH dehydrogenase (demethylmenaquinone-8 & 0 protons)
   2-Demethylmenaquinone 8 + H+ + NADH => 2-Demethylmenaquinol 8 + NAD+  (cytosol)
   Genes: k141_12_338 or (k141_23_110 and k141_23_112 and k141_23_113 and k141_23_114 and k141_23_116 and k141_23_117 and k141_23_118 and k141_23_120 and k141_23_174 and k141_45_9) or (k141_23_112 and k141_23_113 and k141_23_114 and k141_23_116 and k141_23_117 and k141_23_118 and k141_23_119 and k141_23_120 and k141_23_174 and k141_45_10 and k141_45_9)
   Rhea 30507, 30508; MetaNetX MNXR101876

27. Thiosulfate Dehydrogenase ubiquinone 8  periplasm
   2 H+ [periplasm] + Ubiquinol-8 [cytosol] + Thiosulfate [periplasm] => Hydrogen sulfide [periplasm] + 2 H+ [cytosol] + Ubiquinone-8 [cytosol] + Sulfite [periplasm]
   Genes: k141_0_74
   MetaNetX MNXR104962

Subsystem: Oxidative Phosphorylation